A KEGG organism pathway
Organism: Mesorhizobium sp. Pch-S (Prokaryotes > Bacteria > Alphaproteobacteria > Mesorhizobium)
Genes are placed on KEGG's reference pathway by orthology. The organism may not use every step.

## Reaction sequence 1
1. Carbamoyl phosphate + L-Ornithine => L-Citrulline. Carbamoyl phosphate + L-Ornithine <=> Orthophosphate + L-Citrulline (R01398, EC 2.1.3.3). Catalysed by ornithine carbamoyltransferase: argF (C1M53_05830), argF (C1M53_16200).
2. L-Citrulline + L-Aspartate => N-(L-Arginino)succinate. ATP + L-Citrulline + L-Aspartate <=> AMP + Diphosphate + N-(L-Arginino)succinate (R01954, EC 6.3.4.5). Catalysed by argininosuccinate synthase: C1M53_12185.
3. N-(L-Arginino)succinate => L-Arginine + Fumarate. N-(L-Arginino)succinate <=> Fumarate + L-Arginine (R01086, EC 4.3.2.1). Catalysed by argininosuccinate lyase: argH (C1M53_14335).

## Reaction sequence 2 (genes listed for only part of it)
1. L-Glutamate => N-Acetyl-L-glutamate. Reaction R00259. No gene is listed for this step.
2. N-Acetyl-L-glutamate => N-Acetyl-L-glutamate 5-phosphate. ATP + N-Acetyl-L-glutamate <=> ADP + N-Acetyl-L-glutamate 5-phosphate (R02649, EC 2.7.2.8). Catalysed by acetylglutamate kinase: argB (C1M53_10960).
3. N-Acetyl-L-glutamate 5-phosphate => N-Acetyl-L-glutamate 5-semialdehyde. N-Acetyl-L-glutamate 5-semialdehyde + Orthophosphate + NADP+ <=> N-Acetyl-L-glutamate 5-phosphate + NADPH + H+ (R03443, EC 1.2.1.38). Catalysed by N-acetyl-gamma-glutamyl-phosphate reductase: argC (C1M53_29085).
4. N-Acetyl-L-glutamate 5-semialdehyde => N-Acetylornithine. N-Acetylornithine + 2-Oxoglutarate <=> N-Acetyl-L-glutamate 5-semialdehyde + L-Glutamate (R02283, EC 2.6.1.11). Catalysed by acetylornithine/N-succinyldiaminopimelate aminotransferase: C1M53_05835.
5. N-Acetylornithine + Carbamoyl phosphate => N-Acetyl-L-citrulline. Reaction R07245. No gene is listed for this step.
6. N-Acetyl-L-citrulline => L-Citrulline. N-Acetyl-L-citrulline + H2O <=> Acetate + L-Citrulline (R09107, EC 3.5.1.16). Catalysed by acetylornithine deacetylase: C1M53_02480, argE (C1M53_02590), C1M53_12965.
7. L-Citrulline + L-Aspartate => N-(L-Arginino)succinate. Reaction R01954 (C1M53_12185), as in step 2 of reaction sequence 1.
8. N-(L-Arginino)succinate => L-Arginine + Fumarate. Reaction R01086 (argH), as in step 3 of reaction sequence 1.

## Reaction sequence 3 (genes listed for only part of it)
1. Ammonia => L-Glutamine. ATP + L-Glutamate + Ammonia <=> ADP + Orthophosphate + L-Glutamine (R00253, EC 6.3.1.2). Catalysed by glutamine synthetase: C1M53_02860, C1M53_05300, C1M53_07275, C1M53_10680, C1M53_10755, C1M53_17745, glnT (C1M53_18730), C1M53_19695, C1M53_21430, C1M53_23515, glnA (C1M53_29560).
2. L-Glutamine => Carbamoyl phosphate. 2 ATP + L-Glutamine + HCO3- + H2O <=> 2 ADP + Orthophosphate + L-Glutamate + Carbamoyl phosphate (R00575, EC 6.3.5.5). Catalysed by carbamoyl-phosphate synthase large subunit: C1M53_20500; carbamoyl-phosphate synthase small subunit: C1M53_20635.
3. Carbamoyl phosphate => L-Citrulline. Reaction R01398 (argF), as in step 1 of reaction sequence 1.
4. L-Citrulline => N-(L-Arginino)succinate. Reaction R01954 (C1M53_12185), as in step 2 of reaction sequence 1.
5. N-(L-Arginino)succinate => L-Arginine. Reaction R01086 (argH), as in step 3 of reaction sequence 1.
6. L-Arginine => CO2 + Ammonia. Reaction R13308. No gene is listed for this step.

## Further reactions
- N-Acetylornithine => L-Ornithine. N-Acetylornithine + H2O <=> Acetate + L-Ornithine (R00669, EC 3.5.1.16). Catalysed by acetylornithine deacetylase: C1M53_02480, argE, C1M53_12965.
- L-Arginine => L-Ornithine + Urea. L-Arginine + H2O <=> L-Ornithine + Urea (R00551, EC 3.5.3.1). Catalysed by arginase: rocF (C1M53_04780), C1M53_10070, C1M53_20785.
- Ammonia <=> Carbamoyl phosphate. ATP + Ammonia + HCO3- <=> ADP + Carbamoyl phosphate + H2O (R00150, EC 2.7.2.2). Catalysed by carbamate kinase: arcC (C1M53_16195).
- L-Arginine <=> L-Citrulline. L-Arginine + H2O <=> L-Citrulline + Ammonia (R00552, EC 3.5.3.6). Catalysed by arginine deiminase: C1M53_16205.
- L-Glutamine => Ammonia. L-Glutamine + H2O <=> L-Glutamate + Ammonia (R00256, EC 3.5.1.2, 6.3.5.5). Catalysed by carbamoyl-phosphate synthase large subunit: C1M53_20500; carbamoyl-phosphate synthase small subunit: C1M53_20635; phosphoribosylformylglycinamidine synthase subunit PurQ / glutaminase: C1M53_31015.
- Urea => Ammonia + HCO3-. Urea + 2 H2O <=> HCO3- + 2 Ammonia (R13420, EC 3.5.1.5). Catalysed by urease subunit alpha: ureC (C1M53_03810); urease subunit beta: C1M53_03805; urease subunit gamma: C1M53_03795.
- 2-Oxoglutarate => L-Glutamate. L-Aspartate + 2-Oxoglutarate <=> Oxaloacetate + L-Glutamate (R00355, EC 2.6.1.1). Catalysed by aspartate aminotransferase: C1M53_20440, C1M53_20910, C1M53_20970; aspartate aminotransferase: C1M53_27290.

## Compounds on the reference map, across all species
CO2; Ammonia; L-Glutamate; 2-Oxoglutarate; L-Aspartate; L-Arginine; L-Glutamine; L-Ornithine; Urea; Fumarate; Carbamoyl phosphate; L-Citrulline; N-Acetylornithine; N-Acetyl-L-glutamate; Urea-1-carboxylate; N-Acetyl-L-glutamate 5-semialdehyde; N-(L-Arginino)succinate; N-Acetyl-L-glutamate 5-phosphate; N-Acetyl-L-citrulline; LysW-L-glutamate; LysW-L-glutamyl 5-phosphate; LysW-L-glutamate 5-semialdehyde; LysW-L-ornithine

Name of this pathway: Arginine biosynthesis - Mesorhizobium sp. Pch-S
KEGG pathway mesp00220
Class: Metabolism > Amino acid metabolism

## Modules complete in this genome
- Arginine biosynthesis, ornithine => arginine (M00844)

## Related pathways
- Citrate cycle (TCA cycle); Pyrimidine metabolism; Alanine, aspartate and glutamate metabolism; Arginine and proline metabolism; D-Amino acid metabolism; Nitrogen metabolism
